# Cardiolipin Biosynthesis CL(14:0/i-17:0/i-19:0/22:0) (SMP0203941)

Organism: Homo sapiens
Category: Metabolite Pathway / Metabolic

## Summary
Cardiolipin (CL) is an important component of the inner mitochondrial membrane where it constitutes about 20% of the total lipid composition. It is essential for the optimal function of numerous enzymes that are involved in mitochondrial energy metabolism (Wikipedia). Cardiolipin biosynthesis occurs mainly in the mitochondria, but there also exists an alternative synthesis route for CDP-diacylglycerol that takes place in the endoplasmic reticulum. This second route may supplement this pathway. All membrane-localized enzymes are coloured dark green in the image. First, dihydroxyacetone phosphate (or glycerone phosphate) from glycolysis is used by the cytosolic enzyme glycerol-3-phosphate dehydrogenase [NAD(+)] to synthesize sn-glycerol 3-phosphate. Second, the mitochondrial outer membrane enzyme glycerol-3-phosphate acyltransferase esterifies an acyl-group to the sn-1 position of sn-glycerol 3-phosphate to form 1-acyl-sn-glycerol 3-phosphate (lysophosphatidic acid or LPA). Third, the enzyme 1-acyl-sn-glycerol-3-phosphate acyltransferase converts LPA into phosphatidic acid (PA or 1,2-diacyl-sn-glycerol 3-phosphate) by esterifying an acyl-group to the sn-2 position of the glycerol backbone. PA is then transferred to the inner mitochondrial membrane to continue cardiolipin synthesis. Fourth, magnesium-dependent phosphatidate cytidylyltransferase catalyzes the conversion of PA into CDP-diacylglycerol. Fifth, CDP-diacylglycerol--glycerol-3-phosphate 3-phosphatidyltransferase synthesizes phosphatidylglycerophosphate (PGP). Sixth, phosphatidylglycerophosphatase and protein-tyrosine phosphatase dephosphorylates PGP to form phosphatidylglycerol (PG). Last, cardiolipin synthase catalyzes the synthesis of cardiolipin by transferring a phosphatidyl group from a second CDP-diacylglycerol to PG. It requires a divalent metal cation cofactor.

## References
PMID 16678169, PMID 21173190, PMID 22409430, PMID 18238778, PMID 24549054, PMID 7772607, PMID 14702039, PMID 17974005